AGORA 1.03 Aeromonas caviae Ae398: Purine synthesis
Organism: Aeromonas caviae Ae398
13 reactions and 14 genes.

- N6-(1,2-Dicarboxyethyl)-AMP <=> AMP + Fumarate in the cytosol. adenylsuccinate lyase (EC 4.3.2.2), encoded by 878320.4.peg.1423.
- (S)-2-[5-Amino-1-(5-phospho-D-ribosyl)imidazole-4-carboxamido]succinate <=> 5-Amino-1-(5-Phospho-D-ribosyl)imidazole-4-carboxamide + Fumarate in the cytosol. adenylosuccinate lyase (EC 4.3.2.2), encoded by 878320.4.peg.1423.
- 10-Formyltetrahydrofolate + 5-Amino-1-(5-Phospho-D-ribosyl)imidazole-4-carboxamide <=> 5-Formamido-1-(5-phospho-D-ribosyl)imidazole-4-carboxamide + 5,6,7,8-Tetrahydrofolate in the cytosol. Phosphoribosylaminoimidazolecarboxamide Formyltransferase (EC 2.1.2.3), encoded by 878320.4.peg.3486.
- H2O + IMP <=> 5-Formamido-1-(5-phospho-D-ribosyl)imidazole-4-carboxamide in the cytosol. IMP Cyclohydrolase (EC 2.1.2.3, 3.5.4.10), encoded by 878320.4.peg.3486.
- L-glutamine + H2O + 5-Phospho-alpha-D-ribose 1-diphosphate => L-glutamate(1-) + Diphosphate + 5-Phospho-beta-D-ribosylamine in the cytosol. Glutamine Phosphoribosyldiphosphate Amidotransferase (EC 2.4.2.14), encoded by 878320.4.peg.2336.
- ATP + Glycine + 5-Phospho-beta-D-ribosylamine => ADP + N1-(5-Phospho-D-ribosyl)glycinamide + H+ + phosphate in the cytosol. phosphoribosylglycinamide synthetase, encoded by 878320.4.peg.3487.
- 10-Formyltetrahydrofolate + N1-(5-Phospho-D-ribosyl)glycinamide => N2-Formyl-N1-(5-phospho-D-ribosyl)glycinamide + H+ + 5,6,7,8-Tetrahydrofolate in the cytosol. phosphoribosylglycinamide formyltransferase, irreversible, encoded by 878320.4.peg.2456 or 878320.4.peg.3120.
- ATP + N2-Formyl-N1-(5-phospho-D-ribosyl)glycinamide + L-glutamine + H2O => ADP + 2-(Formamido)-N1-(5-phospho-D-ribosyl)acetamidine + L-glutamate(1-) + H+ + phosphate in the cytosol. Phosphoribosylformylglycinamidine Synthase (EC 6.3.5.3), encoded by 878320.4.peg.2879.
- ATP + 2-(Formamido)-N1-(5-phospho-D-ribosyl)acetamidine => ADP + 5-amino-1-(5-phospho-D-ribosyl)imidazole + 2 H+ + phosphate in the cytosol. phosphoribosylaminoimidazole synthase (EC 6.3.3.1), encoded by 878320.4.peg.3119.
- 5-amino-1-(5-phospho-D-ribosyl)imidazole + ATP + Bicarbonate => 5-amino-1-(5-phospho-D-ribosyl)imidazole-4-carboxylate + ADP + H+ + phosphate in the cytosol. Phosphoribosylaminoimidazole carboxylase, encoded by 878320.4.peg.112 or 878320.4.peg.113 or 878320.4.peg.270.
- 5-amino-1-(5-phospho-D-ribosyl)imidazole-4-carboxylate + L-aspartate(1-) + ATP => (S)-2-[5-Amino-1-(5-phospho-D-ribosyl)imidazole-4-carboxamido]succinate + ADP + H+ + phosphate in the cytosol. phosphoribosylaminoimidazolesuccinocarboxamide synthase (EC 6.3.2.6), encoded by 878320.4.peg.964.
- ATP + Formate + N1-(5-Phospho-D-ribosyl)glycinamide => ADP + N2-Formyl-N1-(5-phospho-D-ribosyl)glycinamide + H+ + phosphate in the cytosol. GAR transformylase-T (EC 2.1.2, 2.1.2.-), encoded by g.3542.peg.1441.
- ATP + Inosine => ADP + H+ + IMP in the cytosol. Insosine Kinase (EC 2.7.1.73), encoded by g.3542.peg.1485.